AGORA2 Helicobacter pylori 35A: N-glycan degradation
Organism: Helicobacter pylori 35A
3 reactions and 3 genes.
Reactions are grouped by the subsystem they have in other AGORA2 strains.

- CMP-N-acetyl-beta-neuraminate(2-) + alpha-N-acetylneuraminosyl-(2->3)-beta-D-galactosyl-(1->4)-beta-D-glucosylceramide(1-) ⇌ CMP + GD3 + H+ in the cytoplasm. CMP-N-acetylneuraminate:alpha-N-acetylneuraminyl-2,3-beta-D-galactoside alpha-2,8-N-acetylneuraminyltransferase, encoded by HMPREF4655_RS05625.
- alpha-N-Acetylneuraminyl-2,3-beta-D-galactosyl-R + CMP-N-acetyl-beta-neuraminate(2-) ⇌ alpha-N-Acetylneuraminyl-2,8-alpha-N-acetylneuraminyl-2,3-beta-D- galactosyl-R + CMP + H+ in the cytoplasm. CMP-N-acetylneuraminate:alpha-N-acetylneuraminyl-2,3-beta-D-galactoside alpha-2,8-N-acetylneuraminyltransferase, encoded by HMPREF4655_RS05625.
- D-Galactosyl-1,4-beta-D-glucosyl-R + UDP-D-galactose(2-) ⇌ D-Galactosyl-1,3-beta-D-galactosyl-1,4-beta-D-glucosyl-R + H+ + UDP in the cytoplasm. UDP-alpha-D-galactose:D-galactosyl-(1->4)-beta-D-glucosyl-R 3-beta-galactosyltransferase, encoded by WP_001142286.1 or HMPREF4655_RS03520.